Cardiolipin Biosynthesis CL(22:5(4Z,7Z,10Z,13Z,16Z)/18:4(6Z,9Z,12Z,15Z)/14:0/16:1(9Z)) (SMP0327025)

Organism: Mus musculus
Category: Metabolite Pathway / Metabolic

Summary
Cardiolipin (CL) is an important component of the inner mitochondrial membrane where it constitutes about 20% of the total lipid composition. It is essential for the optimal function of numerous enzymes that are involved in mitochondrial energy metabolism (Wikipedia). Cardiolipin biosynthesis occurs mainly in the mitochondria, but there also exists an alternative synthesis route for CDP-diacylglycerol that takes place in the endoplasmic reticulum. This second route may supplement this pathway. All membrane-localized enzymes are coloured dark green in the image. First, dihydroxyacetone phosphate (or glycerone phosphate) from glycolysis is used by the cytosolic enzyme glycerol-3-phosphate dehydrogenase [NAD(+)] to synthesize sn-glycerol 3-phosphate. Second, the mitochondrial outer membrane enzyme glycerol-3-phosphate acyltransferase esterifies an acyl-group to the sn-1 position of sn-glycerol 3-phosphate to form 1-acyl-sn-glycerol 3-phosphate (lysophosphatidic acid or LPA). Third, the enzyme 1-acyl-sn-glycerol-3-phosphate acyltransferase converts LPA into phosphatidic acid (PA or 1,2-diacyl-sn-glycerol 3-phosphate) by esterifying an acyl-group to the sn-2 position of the glycerol backbone. PA is then transferred to the inner mitochondrial membrane to continue cardiolipin synthesis. Fourth, magnesium-dependent phosphatidate cytidylyltransferase catalyzes the conversion of PA into CDP-diacylglycerol. Fifth, CDP-diacylglycerol--glycerol-3-phosphate 3-phosphatidyltransferase synthesizes phosphatidylglycerophosphate (PGP). Sixth, phosphatidylglycerophosphatase and protein-tyrosine phosphatase dephosphorylates PGP to form phosphatidylglycerol (PG). Last, cardiolipin synthase catalyzes the synthesis of cardiolipin by transferring a phosphatidyl group from a second CDP-diacylglycerol to PG. It requires a divalent metal cation cofactor.

References
PMID 3027100, PMID 3755721, PMID 3015943, PMID 1721057, PMID 16682971, PMID 16141072